One subsystem of AGORA2 Blautia nov ERR2230071, a genome-scale metabolic model of Blautia nov ERR2230071, version 2.01: 15 reactions and 12 genes.

1. L-aspartate oxidase, EC 1.4.3.16
   L-aspartate + H2O + O2 => Hydrogen peroxide + Ammonium + Oxaloacetate  (cytosol)
   Genes: ERR2230071.contigs.RAST.CDS.36 or ERR2230071.contigs.RAST.CDS.2301

2. L-aspartate oxidase, EC 1.4.3.16
   L-aspartate + Fumarate => H+ + Iminoaspartate + Succinate  (cytosol)

3. quinolinate synthase, EC 4.1.99.-
   Dihydroxyacetone phosphate + Iminoaspartate => 2 H2O + phosphate + quinolinate(2-)  (cytosol)
   Genes: ERR2230071.contigs.RAST.CDS.2302

4. Nicotinate-Nucleotide Diphosphorylase (Carboxylating), EC 2.4.2.19
   2 H+ + 5-Phospho-alpha-D-ribose 1-diphosphate + quinolinate(2-) => CO2 + Nicotinate D-ribonucleotide + Diphosphate  (cytosol)
   Genes: ERR2230071.contigs.RAST.CDS.2300

5. Nicotinate-Nucleotide Adenylyltransferase, EC 2.7.7.1, 2.7.7.18
   ATP + H+ + Nicotinate D-ribonucleotide => Deamino-NAD+ + Diphosphate  (cytosol)
   Genes: ERR2230071.contigs.RAST.CDS.3000

6. NAD synthase (nh3), EC 6.3.1.5, 6.3.5.1
   ATP + Deamino-NAD+ + Ammonium => AMP + H+ + NAD+ + Diphosphate  (cytosol)
   Genes: ERR2230071.contigs.RAST.CDS.3304

7. NAD Synthase (Glutamine-Hydrolysing), EC 6.3.5.1
   ATP + Deamino-NAD+ + L-glutamine + H2O => AMP + L-glutamate + H+ + NAD+ + Diphosphate  (cytosol)
   Genes: ERR2230071.contigs.RAST.CDS.3304

8. Nicotinate-nucleotide dimethylbenzimidazole phosphoribosyltransferase, EC 2.4.2.21
   5,6-Dimethylbenzimidazole + Nicotinate D-ribonucleotide => N1-(5-Phospho-alpha-D-ribosyl)-5,6-dimethylbenzimidazole + H+ + Nicotinate  (cytosol)
   Genes: ERR2230071.contigs.RAST.CDS.1602

9. NAPRTase, EC 2.4.2.11
   H+ + Nicotinate + 5-Phospho-alpha-D-ribose 1-diphosphate => Nicotinate D-ribonucleotide + Diphosphate  (cytosol)
   Genes: ERR2230071.contigs.RAST.CDS.2403

10. nucleotide phosphatase, EC 2.4.2.1
   H+ + Nicotinate + alpha-D-Ribose 1-phosphate <=> Nicotinate D-ribonucleoside + phosphate  (cytosol)
   Genes: ERR2230071.contigs.RAST.CDS.1508

11. L-aspartate oxidase, EC 1.4.3.16
   L-aspartate + O2 => Hydrogen peroxide + H+ + Iminoaspartate  (cytosol)
   Genes: ERR2230071.contigs.RAST.CDS.2301 or ERR2230071.contigs.RAST.CDS.36

12. NAD Kinase, EC 2.7.1.23
   ATP + NAD+ => ADP + H+ + NADP+  (cytosol)
   Genes: ERR2230071.contigs.RAST.CDS.3430

13. NAD kinase (dTTP), EC 2.7.1.23
   dTTP + NAD+ => dTDP + H+ + NADP+  (cytosol)
   Genes: ERR2230071.contigs.RAST.CDS.3430

14. Purine-Nucleoside Phosphorylase, EC 2.4.2.-, 2.4.2.1
   phosphate + N-Ribosylnicotinamide <=> H+ + Nicotinamide + alpha-D-Ribose 1-phosphate  (cytosol)
   Genes: ERR2230071.contigs.RAST.CDS.1508

15. nicotinamidase, EC 3.5.1.19
   H2O + Nicotinamide => Nicotinate + Ammonium  (cytosol)
   Genes: ERR2230071.contigs.RAST.CDS.1332 or ERR2230071.contigs.RAST.CDS.3202

Genes: ERR2230071.contigs.RAST.CDS.36, ERR2230071.contigs.RAST.CDS.2301, ERR2230071.contigs.RAST.CDS.3430, ERR2230071.contigs.RAST.CDS.3304, ERR2230071.contigs.RAST.CDS.2403, ERR2230071.contigs.RAST.CDS.1332, ERR2230071.contigs.RAST.CDS.3202, ERR2230071.contigs.RAST.CDS.3000, ERR2230071.contigs.RAST.CDS.1602, ERR2230071.contigs.RAST.CDS.2300, ERR2230071.contigs.RAST.CDS.1508, ERR2230071.contigs.RAST.CDS.2302

Subsystem: NAD metabolism